One subsystem of KBase model GCF_000512895.1, a genome-scale metabolic model of Dehalobacter restrictus DSM 9455: 14 reactions and 21 genes.
The model file names no subsystems; reactions are grouped by the subsystem or pathway that their identifiers have in BiGG, VMH, KEGG or MetaCyc, so a group may be only a fragment of its pathway.

reaction | equation | compartment | EC | gene rule | PMID
acetyl-CoA:L-serine O-acetyltransferase | Acetyl-CoA + L-Serine -> CoA + O-Acetyl-L-serine | cytosol | 2.3.1.30 | DEHRE_RS11895 | -
O3-acetyl-L-serine:hydrogen-sulfide 2-amino-2-carboxyethyltransferase | H2S + O-Acetyl-L-serine -> Acetate + L-Cysteine | cytosol | 2.5.1.47, 2.5.1.65 | DEHRE_RS07295 and DEHRE_RS11885 and DEHRE_RS11945 | -
O-acetyl-L-homoserine:hydrogen sulfide S-(3-amino-3-carboxypropyl)transferase | H2S + O-Acetyl-L-homoserine -> Acetate + Homocysteine | cytosol | 2.5.1.49, 4.2.99.10 | DEHRE_RS11940 and DEHRE_RS11875 | -
5-Methyltetrahydrofolate:L-homocysteine S-methyltransferase | Homocysteine + 5-Methyltetrahydrofolate <-> L-Methionine + Tetrahydrofolate | cytosol | 2.1.1.13 | DEHRE_RS00720 and DEHRE_RS03825 and DEHRE_RS05890 and DEHRE_RS06585 and DEHRE_RS06575 and DEHRE_RS03615 and DEHRE_RS11760 and DEHRE_RS03820 | -
ATP:L-methionine S-adenosyltransferase | H2O + ATP + L-Methionine -> Phosphate + PPi + S-Adenosyl-L-methionine + H+ | cytosol | 2.5.1.6 | DEHRE_RS10505 | -
S-adenosyl-L-methionine carboxy-lyase [(5-deoxy-5-adenosyl)(3-aminopropyl)methylsulfonium-forming] | S-Adenosyl-L-methionine + H+ -> CO2 + S-Adenosylmethioninamine | cytosol | 4.1.1.50 | - | -
S-Adenosylmethioninamine:putrescine 3-aminopropyltransferase | Putrescine + S-Adenosylmethioninamine -> H+ + 5-Methylthioadenosine + Spermidine | cytosol | 2.5.1.16 | DEHRE_RS01445 | -
S-methyl-5'-thioadenosine:phosphate S-methyl-5-thio-alpha-D-ribosyl-transferase | Phosphate + 5-Methylthioadenosine <-> Adenine + methylthioribose-1-phosphate | cytosol | 2.4.2.28 | DEHRE_RS04990 | -
5-Methylthio-5-deoxy-D-ribose-1-phosphate ketol-isomerase | methylthioribose-1-phosphate <-> methylthioribulose-1-phosphate | cytosol | 5.3.1.23 | DEHRE_RS04995 | -
L-methionine:oxidized-thioredoxin S-oxidoreductase | H2O + L-Methionine + trdox <-> L-Methionine S-oxide + trdrd | cytosol | 1.8.4.13, 1.8.4.14 | DEHRE_RS03280 | -
O-acetyl-L-homoserine acetate-lyase (L-homocysteine forming) | H2S2O3 + O-Acetyl-L-homoserine + trdrd -> Acetate + H+ + Sulfite + Homocysteine + trdox | cytosol | - | DEHRE_RS11940 and DEHRE_RS11875 | -
S-Adenosyl-L-homocysteine hydrolase | H2O + S-Adenosyl-homocysteine <-> Homocysteine + Adenosine | cytosol | 3.3.1.1 | DEHRE_RS05985 | -
Succinyl-CoA:L-homoserine O-succinyltransferase | Succinyl-CoA + L-Homoserine -> CoA + O-Succinyl-L-homoserine | cytosol | 2.3.1.46 | DEHRE_RS11855 | -
O4-succinyl-L-homoserine:hydrogen sulfide S-(3-amino-3-carboxypropyl)transferase | H2S + O-Succinyl-L-homoserine -> Succinate + Homocysteine | cytosol | 2.5.1.-, 2.5.1.48 | DEHRE_RS11940 and DEHRE_RS11875 | -

Genes: DEHRE_RS11895, DEHRE_RS07295, DEHRE_RS11885, DEHRE_RS11945, DEHRE_RS04995, DEHRE_RS04990, DEHRE_RS11940, DEHRE_RS11875, DEHRE_RS10505, DEHRE_RS03280, DEHRE_RS00720, DEHRE_RS03825, DEHRE_RS05890, DEHRE_RS06585, DEHRE_RS06575, DEHRE_RS03615, DEHRE_RS11760, DEHRE_RS03820, DEHRE_RS01445, DEHRE_RS05985, DEHRE_RS11855

Subsystem: Cysteine and methionine metabolism